Path2Models BMID000000141754: Biosynthesis of vancomycin group antibiotics
Organism: Aliivibrio salmonicida (strain LFI1238)
1 reaction and 3 genes.
The model assigns no subsystems; reactions are grouped by the KEGG pathway of their KEGG reaction, so a group may be only a fragment of its pathway. Arrows are two-way because the pipeline did not curate directions.

reaction | equation | compartment | EC | gene rule | PMID
dTDPglucose 4,6-hydro-lyase | H2O + dTDP-4-dehydro-6-deoxy-alpha-D-glucose <=> dTDP-alpha-D-glucose | intracellular | 4.2.1.46 | VSAL_I0180 or VSAL_I0243 or VSAL_I3018 | -